# Valine, leucine and isoleucine degradation - Mycoplasmoides gallisepticum WI01_2001.043-13-2P
KEGG pathway mgw00280
Organism: Mycoplasmoides gallisepticum WI01_2001.043-13-2P (Prokaryotes > Bacteria > Mycoplasmatota > Mycoplasmoides)
Projected from a reference pathway through KEGG orthologs, so not all of it need apply to this organism.
Class: Metabolism > Amino acid metabolism

## Reactions
  Enzyme N6-(dihydrolipoyl)lysine => Enzyme N6-(lipoyl)lysine. Enzyme N6-(dihydrolipoyl)lysine + NAD+ <=> Enzyme N6-(lipoyl)lysine + NADH + H+ (R07618, EC 1.8.1.4). Catalysed by dihydrolipoyl dehydrogenase: lpd (HFMG01WIA_3527).
  (S)-Methylmalonate semialdehyde => Methylmalonate. (S)-Methylmalonate semialdehyde + NAD+ + H2O <=> Methylmalonate + NADH + H+ (R03869, EC 1.2.1.3). Catalysed by aldehyde dehydrogenase (NAD+): HFMG01WIA_5200, HFMG01WIA_5362.
